One subsystem of BC07_57 (blhansen/GEM_method_review), a genome-scale metabolic model of an organism or community that the file does not name: 11 reactions and 6 genes.
The model file names no subsystems; reactions are grouped by the subsystem or pathway that their identifiers have in BiGG, VMH, KEGG or MetaCyc, so a group may be only a fragment of its pathway.

1. fatty-acid--CoA ligase
   ATP(4-) + coenzyme A(4-) + pentadecanoic acid ⇌ AMP(2-) + diphosphate(3-) + pentadecanoyl Coenzyme A  (cytoplasm)
   Genes: HGNC:3571 or HGNC:3569 or HGNC:3570 or HGNC:3570 or HGNC:16496 or HGNC:16496

2. fatty-acid--CoA ligase
   ATP(4-) + coenzyme A(4-) + margarate ⇌ AMP(2-) + heptadecanoyl coa + diphosphate(3-)  (cytoplasm)
   Genes: HGNC:3571 or HGNC:3569 or HGNC:3570 or HGNC:3570 or HGNC:16496 or HGNC:16496

3. fatty-acid--CoA ligase, EC 6.2.1.3
   ATP(4-) + coenzyme A(4-) + linoleate ⇌ AMP(2-) + linoleoyl-CoA + diphosphate(3-)  (cytoplasm)
   Genes: HGNC:24174 or HGNC:3569 or HGNC:3570 or HGNC:3571

4. fatty-acid--CoA ligase
   ATP(4-) + coenzyme A(4-) + gamma-linolenate ⇌ AMP(2-) + gamma-linolenoyl-CoA(4-) + diphosphate(3-)  (cytoplasm)
   Genes: HGNC:16496 or HGNC:16526 or HGNC:24174 or HGNC:3569 or HGNC:3570 or HGNC:3571

5. fatty-acid--CoA ligase, EC 6.2.1.3
   ATP(4-) + coenzyme A(4-) + alpha-linolenate ⇌ AMP(2-) + alpha-linolenoyl-CoA + diphosphate(3-)  (cytoplasm)
   Genes: HGNC:3569

6. fatty-acid--CoA ligase
   ATP(4-) + coenzyme A(4-) + all-cis-octadeca-6,9,12,15-tetraenoic acid ⇌ AMP(2-) + diphosphate(3-) + (6Z,9Z,12Z,15Z)-octadecatetraenoyl-CoA(4-)  (cytoplasm)
   Genes: HGNC:3569

7. fatty-acid--CoA ligase
   ATP(4-) + coenzyme A(4-) + all-cis-5,8,11,14,17-icosapentaenoate ⇌ AMP(2-) + diphosphate(3-) + (5Z,8Z,11Z,14Z,17Z)-icosapentaenoyl-CoA(4-)  (cytoplasm)
   Genes: HGNC:3569 or HGNC:16496

8. fatty-acid--CoA ligase
   ATP(4-) + (7Z,10Z,13Z,16Z,19Z)-docosapentaenoic acid + coenzyme A(4-) ⇌ AMP(2-) + (7Z,10Z,13Z,16Z,19Z)-docosapentaenoyl-CoA(4-) + diphosphate(3-)  (cytoplasm)
   Genes: HGNC:3569

9. fatty-acid--CoA ligase
   ATP(4-) + coenzyme A(4-) + (6Z,9Z,12Z,15Z,18Z,21Z)-tetracosahexaenoate ⇌ AMP(2-) + diphosphate(3-) + (6Z,9Z,12Z,15Z,18Z,21Z)-tetracosahexaenoyl-CoA(4-)  (cytoplasm)
   Genes: HGNC:3569 or HGNC:16496

10. fatty-acid--CoA ligase (hexadecenoate)
   ATP(4-) + coenzyme A(4-) + palmitoleate → AMP(2-) + (E)-hexadec-2-enoyl-CoA(4-) + diphosphate(3-)  (cytoplasm)
   Genes: HGNC:24174 or HGNC:3569

11. fatty-acid--CoA ligase, EC 6.2.1.15
   arachidonate + ATP(4-) + coenzyme A(4-) → AMP(2-) + arachidonoyl-CoA(4-) + diphosphate(3-)  (cytoplasm)
   Genes: HGNC:3570 or HGNC:3570 or HGNC:3569 or HGNC:3571 or HGNC:3571 or HGNC:16496 or HGNC:16496

Subsystem: Fatty acid activation